Cardiolipin Biosynthesis CL(13:0/13:0/i-22:0/24:0) (PW309128)

Organism: Mus musculus
Category: Metabolic
Propagated by homology from PW227178

Summary
Cardiolipin (CL) is an important component of the inner mitochondrial membrane where it constitutes about 20% of the total lipid composition. It is essential for the optimal function of numerous enzymes that are involved in mitochondrial energy metabolism (Wikipedia). Cardiolipin biosynthesis occurs mainly in the mitochondria, but there also exists an alternative synthesis route for CDP-diacylglycerol that takes place in the endoplasmic reticulum. This second route may supplement this pathway. All membrane-localized enzymes are coloured dark green in the image. First, dihydroxyacetone phosphate (or glycerone phosphate) from glycolysis is used by the cytosolic enzyme glycerol-3-phosphate dehydrogenase [NAD(+)] to synthesize sn-glycerol 3-phosphate. Second, the mitochondrial outer membrane enzyme glycerol-3-phosphate acyltransferase esterifies an acyl-group to the sn-1 position of sn-glycerol 3-phosphate to form 1-acyl-sn-glycerol 3-phosphate (lysophosphatidic acid or LPA). Third, the enzyme 1-acyl-sn-glycerol-3-phosphate acyltransferase converts LPA into phosphatidic acid (PA or 1,2-diacyl-sn-glycerol 3-phosphate) by esterifying an acyl-group to the sn-2 position of the glycerol backbone. PA is then transferred to the inner mitochondrial membrane to continue cardiolipin synthesis. Fourth, magnesium-dependent phosphatidate cytidylyltransferase catalyzes the conversion of PA into CDP-diacylglycerol. Fifth, CDP-diacylglycerol--glycerol-3-phosphate 3-phosphatidyltransferase synthesizes phosphatidylglycerophosphate (PGP). Sixth, phosphatidylglycerophosphatase and protein-tyrosine phosphatase dephosphorylates PGP to form phosphatidylglycerol (PG). Last, cardiolipin synthase catalyzes the synthesis of cardiolipin by transferring a phosphatidyl group from a second CDP-diacylglycerol to PG. It requires a divalent metal cation cofactor.